RNA polymerase - Shewanella sp. ANA-3
KEGG pathway shn03020
Organism: Shewanella sp. ANA-3 (Prokaryotes > Bacteria > other Gammaproteobacteria > Shewanella)
Genes are placed on KEGG's reference pathway by orthology. The organism may not use every step.
Class: Genetic Information Processing > Transcription

Genes:
Shewana3_0192: DNA-directed RNA polymerase, beta subunit [K03043; EC 2.7.7.6]
Shewana3_0193: DNA-directed RNA polymerase, beta' subunit [K03046; EC 2.7.7.6]
Shewana3_0224: DNA-directed RNA polymerase, alpha subunit [K03040; EC 2.7.7.6]
Shewana3_3811: DNA-directed RNA polymerase, omega subunit [K03060; EC 2.7.7.6]
